Tyrosine metabolism in an organism or community that the file does not name
Subsystem of FSW8-bin-2 (celawson87/reverseEcology), a genome-scale metabolic model of an organism or community that the file does not name. It holds 3 reactions and 4 genes.
The model file names no subsystems; reactions are grouped by the subsystem or pathway that their identifiers have in BiGG, VMH, KEGG or MetaCyc, so a group may be only a fragment of its pathway.

1. L tyrosine carboxy lyase tyramine forming (rxn00529_c), EC 4.1.1.25, 4.1.1.28
   H+ + L-Tyrosine → CO2 + Tyramine  (cytosol)
   Genes: FSW8-bin-2_CDS_2370 or FSW8-bin-2_CDS_1789

2. 3 4 Dihydroxy L phenylalanine carboxy lyase (rxn01499_c), EC 4.1.1.25, 4.1.1.28
   H+ + L-Dopa ⇌ CO2 + Dopamine  (cytosol)
   Genes: FSW8-bin-2_CDS_1789

3. 3,4-Dihydroxyphenylethyleneglycol:NAD+ oxidoreductase (rxn03333_c), EC 1.1.1.1
   NAD + 3,4-Dihydroxyphenylethyleneglycol ⇌ NADH + H+ + 3,4-Dihydroxymandelaldehyde  (cytosol)
   Genes: FSW8-bin-2_CDS_2274 or FSW8-bin-2_CDS_1811